One subsystem of Gut microbiome atlas model msp_0734, a genome-scale metabolic model of Firmicutes bacterium CAG:555 (metagenomic species pangenome msp_0734): 17 reactions.
The model file names no subsystems; reactions are grouped by the subsystem or pathway that their identifiers have in BiGG, VMH, KEGG or MetaCyc, so a group may be only a fragment of its pathway.

- ATP + L-Aspartate + H+ ⇌ ADP + 4-Phospho-L-aspartate in the cytosol. ATP:L-aspartate 4-phosphotransferase (EC 2.7.2.4), no gene assigned.
- NADP + Phosphate + L-Aspartate4-semialdehyde ⇌ NADPH + 4-Phospho-L-aspartate in the cytosol. L-Aspartate-4-semialdehyde:NADP+ oxidoreductase (phosphorylating) (EC 1.2.1.11), no gene assigned.
- H2O + O2 + Sarcosine → H2O2 + Glycine + Formaldehyde in the cytosol. Sarcosine:oxygen oxidoreductase (demethylating) (EC 1.5.3.1), no gene assigned.
- 2-Oxoglutarate + Glycine ⇌ L-Glutamate + Glyoxalate in the cytosol. Glycine:2-oxoglutarate aminotransferase (EC 2.6.1.4), no gene assigned.
- 2-Oxoglutarate + phosphoserine ⇌ L-Glutamate + 3-Phosphonooxypyruvate in the cytosol. 3-Phosphoserine:2-oxoglutarate aminotransferase (EC 2.6.1.52), no gene assigned.
- NADH + H+ + 3-Phosphonooxypyruvate → NAD + 3-Phosphoglycerate in the cytosol. 3-Phospho-D-glycerate:NAD+ 2-oxidoreductase (EC 1.1.1.95), no gene assigned.
- Glycine + Acetaldehyde → L-Threonine in the cytosol. L-Threonine acetaldehyde-lyase (EC 4.1.2.5), no gene assigned.
- L-Threonine → NH3 + 2-Oxobutyrate in the cytosol. L-threonine ammonia-lyase (EC 4.3.1.19), no gene assigned.
- H2O + Cystathionine ⇌ NH3 + L-Cysteine + 2-Oxobutyrate in the cytosol. L-Cystathionine Lysteine-lyase (deaminating) (EC 4.4.1.1), no gene assigned.
- H2O + Glycine + 5-10-Methylenetetrahydrofolate ⇌ L-Serine + Tetrahydrofolate in the cytosol. 5,10-Methylenetetrahydrofolate:glycine hydroxymethyltransferase (EC 2.1.2.1), no gene assigned.
- L-Serine → NH3 + Pyruvate in the cytosol. L-serine ammonia-lyase (EC 4.2.1.13, 4.3.1.15, 4.3.1.17, 4.3.1.19), no gene assigned.
- L-Serine + Indoleglycerol phosphate → H2O + L-Tryptophan + Glyceraldehyde3-phosphate in the cytosol. L-Serine hydro-lyase (adding indoleglycerol-phosphate) (EC 4.2.1.20), no gene assigned.
- L-Serine + CDP-diacylglycerol → CMP + H+ + ps_BS in the cytosol. CDPdiacylglycerol:L-serine 3-O-phosphatidyltransferase (EC 2.7.8.8), no gene assigned.
- H2O + O-Phospho-L-homoserine → Phosphate + H+ + L-Threonine in the cytosol. O-Phospho-L-homoserine phospho-lyase (adding water) (EC 4.2.3.1, 4.2.99.2), no gene assigned.
- H2O + NAD + Betaine aldehyde → NADH + 2 H+ + BET in the cytosol. p-cumic alcohol:NAD+ oxidoreductase (EC 1.2.1.8), no gene assigned.
- H2O + NADP + Betaine aldehyde → NADPH + 2 H+ + BET in the cytosol. p-Cumic alcohol:NADP+ oxidoreductase (EC 1.2.1.8), no gene assigned.
- L-Allothreonine → Glycine + Acetaldehyde in the cytosol. L-Allothreonine acetaldehyde-lyase (EC 4.1.2.5), no gene assigned.

Subsystem: Glycine, serine and threonine metabolism